Inorganic Ion Transport and Metabolism in Bdellovibrio bacteriovorus W
Subsystem of EMBL GEMs Bdellovibrio bacteriovorus W, a genome-scale metabolic model of Bdellovibrio bacteriovorus W. It holds 29 reactions and 12 genes.
The model file names no subsystems; reactions are grouped by the subsystem or pathway that their identifiers have in BiGG, VMH, KEGG or MetaCyc, so a group may be only a fragment of its pathway.

1. Arsenate reductase, EC 1.20.4.1
   Arsenate + 2 Reduced glutathione -> Arsenite + Oxidized glutathione + H2O  (cytosol)
   Genes: WP_025308771.1

2. Chloride transport out via proton antiport (2:1) (periplasm)
   H+ [cytosol] + 2 Chloride [periplasm] -> 2 Chloride [cytosol] + H+ [periplasm]
   Genes: WP_025308308.1

3. Fe-enterobactin transport via ABC system (periplasm), EC 3.6.3.34
   ATP [cytosol] + H2O [cytosol] + Fe-enterobactin [periplasm] -> ADP [cytosol] + Fe-enterobactin [cytosol] + H+ [cytosol] + Phosphate [cytosol]

4. Fe-enterobactin reduction (Fe(III)-unloading)
   2 Fe-enterobactin + Reduced FMN -> 2 Enterochelin + 2 Fe2+ + FMN + 2 H+  (cytosol)

5. Iron (Fe+2) transport out via proton antiport (periplasm)
   Fe2+ [cytosol] + H+ [periplasm] -> H+ [cytosol] + Fe2+ [periplasm]
   Genes: WP_038446373.1

6. Iron (II) transport via ABC system (periplasm)
   ATP [cytosol] + H2O [cytosol] + Fe2+ [periplasm] -> ADP [cytosol] + Fe2+ [cytosol] + H+ [cytosol] + Phosphate [cytosol]
   Genes: WP_025308124.1 or WP_025309047.1

7. Iron (+2) transport in via permease (no H+)
   Fe2+ [periplasm] -> Fe2+ [cytosol]
   Genes: WP_025308597.1

8. Enterochelin transport (secretion periplasm)
   Enterochelin [periplasm] + H+ [periplasm] -> H+ [cytosol] + Enterochelin [extracellular space]

9. Potassium transport in via proton symport (periplasm)
   H+ [periplasm] + Potassium [periplasm] -> H+ [cytosol] + Potassium [cytosol]
   Genes: WP_038447197.1

10. Magnesium (Mg+2) ABC transporter (ubtake, periplasm), EC 3.6.3.2
   ATP [cytosol] + H2O [cytosol] + Magnesium [periplasm] -> ADP [cytosol] + H+ [cytosol] + Magnesium [cytosol] + Phosphate [cytosol]
   Genes: WP_025308286.1 or WP_025308760.1

11. Sodium transport out via proton antiport (cytoplasm to periplasm)
   Sodium [cytosol] + H+ [periplasm] -> H+ [cytosol] + Sodium [periplasm]
   Genes: WP_025308157.1 or WP_025308904.1

12. Ammonia reversible transport (periplasm)
   Ammonium [periplasm] <-> Ammonium [cytosol]
   Genes: none (spontaneous)

13. Salmochelin S4 Fe III transport via ABC system periplasm
   ATP [cytosol] + H2O [cytosol] + Salmochelin-S4-Fe-III [periplasm] -> ADP [cytosol] + H+ [cytosol] + Phosphate [cytosol] + Salmochelin-S4-Fe-III [cytosol]

14. Salmochelin S4 Fe III reduction Fe III unloading
   Reduced FMN + 2 Salmochelin-S4-Fe-III -> 2 Fe2+ + FMN + 2 H+ + 2 Salmochelin-S4  (cytosol)

15. Salmochelin S4 transport secretion periplasm
   H+ [periplasm] + Salmochelin-S4 [periplasm] -> H+ [cytosol] + Salmochelin-S4 [extracellular space]

16. Sulfate transport in via proton symport (periplasm to cytoplasm)
   H+ [periplasm] + Sulfate [periplasm] -> H+ [cytosol] + Sulfate [cytosol]

17. Thiosulfate transport via ABC system (periplasm), EC 3.6.3.25
   ATP [cytosol] + H2O [cytosol] + Thiosulfate [periplasm] -> ADP [cytosol] + H+ [cytosol] + Phosphate [cytosol] + Thiosulfate [cytosol]

18. Cadmium (Cd+2) transport out via proton antiport (periplasm)
   Cadmium [cytosol] + H+ [periplasm] -> H+ [cytosol] + Cadmium [periplasm]
   Genes: WP_038446373.1

19. Cadmium (+2) transport in via permease (no H+)
   Cadmium [periplasm] -> Cadmium [cytosol]
   Genes: WP_025308597.1

20. Cobalt (Co+2) transport out via proton antiport (periplasm)
   Co2+ [cytosol] + H+ [periplasm] -> H+ [cytosol] + Co2+ [periplasm]
   Genes: WP_038446373.1

21. Cobalt transport in via permease (no H+)
   Co2+ [periplasm] -> Co2+ [cytosol]
   Genes: WP_025308597.1

22. Copper (Cu+2) ABC transporter (periplasm), EC 3.6.3.4
   ATP [cytosol] + Cu2+ [cytosol] + H2O [cytosol] -> ADP [cytosol] + H+ [cytosol] + Phosphate [cytosol] + Cu2+ [periplasm]
   Genes: WP_025308753.1

23. Copper transport in via permease (no H+)
   Cu2+ [periplasm] -> Cu2+ [cytosol]
   Genes: WP_025308597.1

24. Manganese (Mn+2) transport out via proton antiport (periplasm)
   Mn2+ [cytosol] + H+ [periplasm] -> H+ [cytosol] + Mn2+ [periplasm]
   Genes: WP_038446373.1

25. Manganese transport in via permease (no H+)
   Mn2+ [periplasm] -> Mn2+ [cytosol]
   Genes: WP_025308597.1

26. Nickle (Ni+2) transport out via proton antiport (periplasm)
   Nickel [cytosol] + H+ [periplasm] -> H+ [cytosol] + Nickel [periplasm]
   Genes: WP_038446373.1

27. Nickel transport via ABC system (uptake, periplasm), EC 3.6.3.24
   ATP [cytosol] + H2O [cytosol] + Nickel [periplasm] -> ADP [cytosol] + H+ [cytosol] + Nickel [cytosol] + Phosphate [cytosol]
   Genes: WP_025308286.1

28. Zinc (Zn+2) transport out via proton antiport (periplasm)
   Zinc [cytosol] + H+ [periplasm] -> H+ [cytosol] + Zinc [periplasm]
   Genes: WP_038446373.1

29. Zinc transport in via permease (no H+)
   Zinc [periplasm] -> Zinc [cytosol]
   Genes: WP_025308597.1

Genes: WP_025308771.1, WP_038446373.1, WP_025308597.1, WP_025308308.1, WP_025308753.1, WP_025308124.1, WP_025309047.1, WP_038447197.1, WP_025308286.1, WP_025308760.1, WP_025308157.1, WP_025308904.1